One subsystem of iPae_1146_medium (maxm4/paSAmcs), a genome-scale metabolic model of Pseudomonas aeruginosa PAO1: 62 reactions and 45 genes.

1. Nucleoside triphosphate tripolyhydrolase, EC 3.1.3.5
   H2O + GTP <-> H+ + Triphosphate + Guanosine  (cytoplasm)
   Genes: dgt [PA1124] or PA3043

2. dGTPase, EC 3.1.5.1
   H2O + dGTP <-> H+ + Deoxyguanosine + Triphosphate  (cytoplasm)
   Genes: dgt [PA1124] or PA3043

3. ribonucleoside-diphosphate reductase (ADP), EC 1.17.4.1
   ADP + Reduced thioredoxin -> H2O + Oxidized thioredoxin + dADP  (cytoplasm)
   Genes: nrdA [PA1156] and nrdB [PA1155]

4. deoxyadenylate kinase, EC 2.7.4.11, 2.7.4.3
   ATP + dAMP <-> ADP + dADP  (cytoplasm)
   Genes: adk [PA3686]

5. nucleoside-diphosphate kinase (ATP:dADP), EC 2.7.4.6
   ATP + dADP <-> ADP + dATP  (cytoplasm)
   Genes: ndk [PA3807]

6. ribonucleoside-diphosphate reductase (GDP), EC 1.17.4.1
   Reduced thioredoxin + GDP -> H2O + Oxidized thioredoxin + dGDP  (cytoplasm)
   Genes: nrdA [PA1156] and nrdB [PA1155]

7. nucleoside-diphosphate kinase (ATP:dGDP), EC 2.7.4.6
   ATP + dGDP <-> ADP + dGTP  (cytoplasm)
   Genes: ndk [PA3807]

8. deoxyguanylate kinase (dGMP:ATP), EC 2.7.4.12, 2.7.4.8
   ATP + dGMP <-> ADP + dGDP  (cytoplasm)
   Genes: gmk [PA5336]

9. guanine deaminase, EC 3.5.4.3
   H+ + H2O + Guanine -> XAN + NH3  (cytoplasm)
   Genes: PA1521 or PA0134

10. xanthine dehydrogenase, EC 1.17.1.4, 1.1.1.204
   NAD + H2O + HYXN <-> NADH + H+ + XAN  (cytoplasm)
   Genes: xdhB [PA1523] and xdhA [PA1524] and PA1522

11. xanthine dehydrogenase, EC 1.17.1.4, 1.1.1.204
   NAD + H2O + XAN -> NADH + H+ + Urate  (cytoplasm)
   Genes: xdhB [PA1523] and xdhA [PA1524] and PA1522

12. uricase, EC 1.7.3.3
   2 H2O + Urate + O2 -> CO2 + H2O2 + Allantoin  (cytoplasm)
   Genes: PA2366

13. allantoinase, EC 3.5.2.5
   H2O + Allantoin <-> H+ + Allantoate  (cytoplasm)

14. allantoicase, EC 3.5.3.4
   H2O + Allantoate <-> Urea + Ureidoglycolate  (cytoplasm)
   Genes: alc [PA1515]

15. Ureidoglycolate hydrolase, EC 3.5.3.19
   2 H+ + H2O + Ureidoglycolate -> CO2 + 2 NH3 + Glyoxalate  (cytoplasm)
   Genes: PA1514

16. H+/K+-exchanging ATPase
   H+ [cytoplasm] + H2O [cytoplasm] + ATP [cytoplasm] + K+ [extracellular] <-> 2 H+ [extracellular] + Phosphate [cytoplasm] + ADP [cytoplasm] + K+ [cytoplasm]
   Genes: kdpB [PA1634] or kdpC [PA1635] or kdpA [PA1633]

17. adenylate cyclase, EC 4.6.1.1
   ATP -> PPi + cAMP  (cytoplasm)
   Genes: exoY [PA2191] or cyaA [PA5272] or cyaB [PA3217]

18. Ap4A hydrolase, reversible, EC 3.6.1.41
   H2O + AppppA -> 2 ADP  (cytoplasm)
   Genes: apaH [PA0590]

19. GTP diphosphokinase, EC 2.7.6.5
   ATP + GTP <-> AMP + Guanosine 5'-triphosphate,3'-diphosphate  (cytoplasm)
   Genes: relA [PA0934]

20. ribonucleoside-triphosphate reductase (ATP), EC 1.17.4.2
   ATP + Reduced thioredoxin -> H2O + Oxidized thioredoxin + dATP  (cytoplasm)
   Genes: nrdD [PA1920]

21. ribonucleoside-triphosphate reductase (CTP), EC 1.17.4.2
   Reduced thioredoxin + CTP -> H2O + Oxidized thioredoxin + dCTP  (cytoplasm)
   Genes: nrdD [PA1920]

22. ribonucleoside-triphosphate reductase (GTP), EC 1.17.4.2
   Reduced thioredoxin + GTP -> H2O + Oxidized thioredoxin + dGTP  (cytoplasm)
   Genes: nrdD [PA1920]

23. ribonucleoside-triphosphate reductase (UTP), EC 1.17.4.2
   Reduced thioredoxin + UTP -> H2O + Oxidized thioredoxin + dUTP  (cytoplasm)
   Genes: nrdD [PA1920]

24. 5'-nucleotidase (AMP), EC 3.1.3.5
   H2O + AMP -> H+ + Phosphate + Adenosine  (cytoplasm)
   Genes: surE [PA3625]

25. purine nucleosidase (adenosine), EC 3.2.2.1, 3.2.2.7, 3.2.2.8
   H2O + Adenosine <-> D-Ribose + Adenine  (cytoplasm)
   Genes: nuh [PA0143]

26. adenine deaminase, EC 3.5.4.2
   H+ + H2O + Adenine -> HYXN + NH3  (cytoplasm)
   Genes: PA0148

27. purine nucleosidase (inosine), EC 3.2.2.1, 3.2.2.2, 3.2.2.8
   H2O + Inosine <-> HYXN + D-Ribose  (cytoplasm)
   Genes: nuh [PA0143]

28. hypoxanthine phosphoribosyltransferase (Hypoxanthine), EC 2.4.2.8
   HYXN + PRPP -> IMP + PPi  (cytoplasm)
   Genes: PA4645

29. IMP dehydrogenase, EC 1.1.1.205
   NAD + H2O + IMP <-> NADH + H+ + XMP  (cytoplasm)
   Genes: guaB [PA3770]

30. 5'-nucleotidase (XMP), EC 3.1.3.5
   H2O + XMP -> H+ + Phosphate + Xanthosine  (cytoplasm)
   Genes: surE [PA3625]

31. GMP synthase (glutamine-hydrolysing), EC 6.3.5.2
   H2O + ATP + L-Glutamine + XMP -> H+ + L-Glutamate + PPi + AMP + GMP  (cytoplasm)
   Genes: guaA [PA3769]

32. 5'-nucleotidase (GMP), EC 3.1.3.5
   H2O + GMP -> H+ + Phosphate + Guanosine  (cytoplasm)
   Genes: surE [PA3625]

33. guanylate kinase (GMP:ATP), EC 2.7.4.8
   ATP + GMP <-> ADP + GDP  (cytoplasm)
   Genes: gmk [PA5336]

34. 5'-nucleotidase (IMP), EC 3.1.3.5
   H2O + IMP -> H+ + Phosphate + Inosine  (cytoplasm)
   Genes: surE [PA3625]

35. IMP cyclohydrolase, EC 3.5.4.10
   H2O + IMP <-> FAICAR  (cytoplasm)
   Genes: purH [PA4854]

36. phosphoribosylaminoimidazolecarboxamide formyltransferase, EC 2.1.2.3
   10-Formyltetrahydrofolate + AICAR <-> Tetrahydrofolate + FAICAR  (cytoplasm)
   Genes: purH [PA4854]

37. adenylosuccinate synthetase, EC 6.3.4.4
   L-Aspartate + IMP + GTP -> 2 H+ + Phosphate + GDP + Adenylosuccinate  (cytoplasm)
   Genes: purA [PA4938]

38. adenylsuccinate lyase, EC 4.3.2.2
   Adenylosuccinate <-> Fumarate + AMP  (cytoplasm)
   Genes: purB [PA2629]

39. adenylosuccinate lyase, EC 4.3.2.2
   SAICAR <-> Fumarate + AICAR  (cytoplasm)
   Genes: purB [PA2629]

40. adenine phosphoribosyltransferase, EC 2.4.2.7, 2.4.2.8
   PRPP + Adenine -> PPi + AMP  (cytoplasm)
   Genes: apt [PA1543]

41. AMP nucleosidase, EC 3.2.2.4
   H2O + AMP <-> ribose-5-phosphate + Adenine  (cytoplasm)
   Genes: amn [PA3970]

42. Adenosine deaminase, EC 3.5.4.4
   H+ + H2O + Adenosine -> NH3 + Inosine  (cytoplasm)
   Genes: PA0148

43. adenosine kinase, EC 2.7.1.20, 2.7.1.74
   ATP + Adenosine <-> ADP + AMP  (cytoplasm)
   Genes: rbsK [PA1950]

44. 5'-nucleotidase (dAMP), EC 3.1.3.5
   H2O + dAMP -> H+ + Phosphate + Deoxyadenosine  (cytoplasm)
   Genes: surE [PA3625]

45. Deoxyadenosine deaminase, EC 3.5.4.4
   H+ + H2O + Deoxyadenosine -> NH3 + Deoxyinosine  (cytoplasm)
   Genes: PA0148

46. 5'-nucleotidase (dGMP), EC 3.1.3.5
   H2O + dGMP -> H+ + Phosphate + Deoxyguanosine  (cytoplasm)
   Genes: surE [PA3625]

47. adentylate kinase (ITP), EC 2.7.4.3
   AMP + ITP <-> ADP + IDP  (cytoplasm)
   Genes: adk [PA3686]

48. adenylate kinase, EC 2.7.4.3
   ATP + AMP <-> 2 ADP  (cytoplasm)
   Genes: adk [PA3686]

49. guanylate kinase (aMP:gTP), EC 2.7.4.10, 2.7.4.4
   AMP + GTP <-> ADP + GDP  (cytoplasm)
   Genes: adk [PA3686]

50. nucleoside-diphosphate kinase (ATP:GDP), EC 2.7.4.6
   ATP + GDP <-> ADP + GTP  (cytoplasm)
   Genes: ndk [PA3807]

51. guanine phosphoribosyltransferase, EC 2.4.2.7, 2.4.2.8, 2.4.2.22
   Guanine + PRPP -> PPi + GMP  (cytoplasm)
   Genes: PA4645

52. phosphoribosylglycinamide synthase, EC 6.3.4.13
   ATP + Glycine + 5-Phosphoribosylamine -> H+ + Phosphate + ADP + GAR  (cytoplasm)
   Genes: purD [PA4855]

53. phosphoribosylglycinamide formyltransferase, irreversible, EC 2.1.2.2
   10-Formyltetrahydrofolate + GAR -> H+ + Tetrahydrofolate + N-Formyl-GAR  (cytoplasm)
   Genes: purN [PA0944] or purT [PA3751]

54. phosphoribosylformylglycinamidine synthase, EC 6.3.5.3
   H2O + ATP + L-Glutamine + N-Formyl-GAR -> H+ + Phosphate + ADP + L-Glutamate + 5'-Phosphoribosylformylglycinamidine  (cytoplasm)
   Genes: purL [PA3763]

55. phosphoribosylaminoimidazole synthetase, EC 6.3.3.1
   ATP + 5'-Phosphoribosylformylglycinamidine <-> H+ + Phosphate + ADP + AIR  (cytoplasm)
   Genes: purM [PA0945]

56. NCAIR synthetase and NCAIR mutase
   ATP + H2CO3 + AIR <-> H+ + Phosphate + ADP + 5'-Phosphoribosyl-4-carboxy-5-aminoimidazole  (cytoplasm)
   Genes: purK [PA5425] and purE [PA5426]

57. phosphoribosylaminoimidazole carboxylase, EC 4.1.1.21
   H+ + 5'-Phosphoribosyl-4-carboxy-5-aminoimidazole -> CO2 + AIR  (cytoplasm)
   Genes: purK [PA5425] or purE [PA5426]

58. phosphoribosylaminoimidazole carboxylase (ATP-dependent)
   H2O + CO2 + ATP + AIR -> 2 H+ + Phosphate + ADP + 5'-Phosphoribosyl-4-carboxy-5-aminoimidazole  (cytoplasm)
   Genes: purK [PA5425]

59. phosphoribosylaminoimidazolesuccinocarboxamide synthase, EC 6.3.2.6
   L-Aspartate + ATP + 5'-Phosphoribosyl-4-carboxy-5-aminoimidazole -> 2 H+ + Phosphate + ADP + SAICAR  (cytoplasm)
   Genes: purC [PA1013]

60. Phosphoribosylglycinamide formyltransferase 2, EC 2.1.2.-
   ATP + Formate + GAR -> H+ + Phosphate + ADP + N-Formyl-GAR  (cytoplasm)
   Genes: purT [PA3751]

61. guanosine-3',5'-bis(diphosphate) 3'-pyrophosphohydrolase, EC 3.1.7.2
   H2O + Guanosine 3',5'-bis(diphosphate) -> PPi + GDP  (cytoplasm)
   Genes: spoT [PA5338]

62. phosphoribosylaminoimidazole carboxylase (mutase rxn), EC 5.4.99.18
   H+ + 5-phosphoribosyl-5-carboxyaminoimidazole -> 5'-Phosphoribosyl-4-carboxy-5-aminoimidazole  (cytoplasm)
   Genes: purE [PA5426]

Genes: xdhB, xdhA, PA1522, guaB, purN, purT, dgt, PA3043, nrdA, nrdB, PA1521, PA0134, kdpB, kdpC, kdpA, exoY, cyaA, cyaB, purK, purE, nuh, PA0148, apaH, relA, purM, purC, PA1514, alc, apt, nrdD, rbsK, PA2366, purB, surE, adk, purL, guaA, ndk, amn, PA4645, purH, purD, purA, gmk, spoT

Subsystem: Purine metabolism